One subsystem of protein (wtscott31/megasphaera-mjr8396c-gem), a genome-scale metabolic model of an organism or community that the file does not name: 5 reactions and 1 gene.

1. alpha-D-Glucose 1-phosphate 1,6-phosphomutase, EC 5.4.2.2
   Glucose-1-phosphate ⇌ D-glucose-6-phosphate  (cytosol)
   Genes: WP_033499400.1
   KEGG R08639; MetaNetX MNXR102548

2. D-Ribose 1,5-phosphomutase, EC 5.4.2.2
   Ribose 1-phosphate ⇌ ribose-5-phosphate  (cytosol)
   Genes: WP_033499400.1
   MetaNetX MNXR106810

3. alpha-D-Hexose 1-phosphate 1,6-phosphomutase, EC 5.4.2.2
   alpha-D-Hexose 1-phosphate ⇌ alpha-D-Hexose 6-phosphate  (cytosol)
   Genes: WP_033499400.1
   KEGG R03319; MetaNetX MNXR108091

4. alpha-D-glucose 1,6-phosphomutase, EC 5.4.2.2
   Glucose-1-phosphate ⇌ beta-D-Glucose 6-phosphate  (cytosol)
   Genes: WP_033499400.1

5. D-Ribose 1,5-phosphomutase, EC 5.4.2.2
   Ribose 1-phosphate ⇌ alpha-D-Ribose 5-phosphate  (cytosol)
   Genes: WP_033499400.1

Subsystem: UDP-alpha-D-glucose biosynthesis I